Pentose phosphate pathway in Saccharomyces cerevisiae S288C
Subsystem of The Consensus Genome-Scale Metabolic Model of Yeast (hongzhonglu/digital_cell_course), a genome-scale metabolic model of Saccharomyces cerevisiae S288C. It holds 15 reactions and 20 genes.

reaction | equation | compartment | EC | gene rule | PMID
r_0332: deoxyribokinase | 2-deoxy-D-ribose + ATP → 2-deoxy-D-ribose 5-phosphate + ADP + H+ | cytoplasm | 2.7.1.15 | RBK1 | -
r_0888: phosphoglucomutase | D-glucose 6-phosphate ⇌ D-glucose 1-phosphate | cytoplasm | 5.4.2.2 | PGM2 or PGM1 | 18042468, 8119301
r_0907: phosphopentomutase | alpha-D-ribose 1-phosphate(2-) ⇌ ribose-5-phosphate | cytoplasm | 5.4.2.2, 5.4.2.7 | PGM1 or PGM2 or PRM15 | -
r_0916: phosphoribosylpyrophosphate synthetase | ATP + ribose-5-phosphate → AMP + H+ + PRPP | cytoplasm | 2.7.6.1 | (PRS1 and PRS2) or (PRS1 and PRS3) or (PRS1 and PRS4) or (PRS2 and PRS5) or (PRS4 and PRS5) | 10212224
r_0982: ribose-5-phosphate isomerase | D-ribulose 5-phosphate ⇌ ribose-5-phosphate | cytoplasm | 5.3.1.6 | RKI1 | 9763699
r_1049: transketolase 1 | D-xylulose 5-phosphate + ribose-5-phosphate ⇌ glyceraldehyde 3-phosphate + sedoheptulose 7-phosphate | cytoplasm | 2.2.1.1 | TKL2 or TKL1 | 8268320
r_1048: transaldolase | glyceraldehyde 3-phosphate + sedoheptulose 7-phosphate ⇌ D-erythrose 4-phosphate + D-fructose 6-phosphate | cytoplasm | 2.2.1.2 | NQM1 or TAL1 | 8300619
r_1050: transketolase 2 | D-erythrose 4-phosphate + D-xylulose 5-phosphate ⇌ D-fructose 6-phosphate + glyceraldehyde 3-phosphate | cytoplasm | 2.2.1.1 | TKL2 or TKL1 | -
r_0969: ribokinase | ATP + D-ribose → ADP + H+ + ribose-5-phosphate | cytoplasm | 2.7.1.15 | RBK1 | 1964349
r_4384: D-Gluconate:NADP+ 5-oxidoreductase | H+ + NADPH + 5-dehydro-D-gluconate → NADP(+) + D-gluconate | cytoplasm | 1.1.1.-, 1.1.1.69 | - | -
r_0466: glucose 6-phosphate dehydrogenase | D-glucose 6-phosphate + NADP(+) → 6-O-phosphono-D-glucono-1,5-lactone + H+ + NADPH | cytoplasm | 1.1.1.49 | ZWF1 | 2269430
r_0091: 6-phosphogluconolactonase | 6-O-phosphono-D-glucono-1,5-lactone + H2O → 6-phospho-D-gluconate + H+ | cytoplasm | 3.1.1.31 | SOL4 or SOL3 | 14454532
r_0889: phosphogluconate dehydrogenase | 6-phospho-D-gluconate + NADP(+) → CO2 + D-ribulose 5-phosphate + NADPH | cytoplasm | 1.1.1.44 | GND2 or GND1 | 24626
r_0984: ribulose 5-phosphate 3-epimerase | D-ribulose 5-phosphate ⇌ D-xylulose 5-phosphate | cytoplasm | 5.1.3.1 | RPE1 | 9032985
r_4567: 6-phosphogluconate phosphatase | 6-phospho-D-gluconate + H2O → phosphate + D-gluconate | cytoplasm | 3.1.3.-, 3.1.3.2, 3.1.3.29 | - | -